One subsystem of HOT1A3_ProkkaAnnotation_gapfill_model_SEED_model (wosnat/HOT1A3-model), a genome-scale metabolic model of an organism or community that the file does not name: 21 reactions and 21 genes.
The model file names no subsystems; reactions are grouped by the subsystem or pathway that their identifiers have in BiGG, VMH, KEGG or MetaCyc, so a group may be only a fragment of its pathway.

1. acetyl CoA L serine O acetyltransferase, EC 2.3.1.30
   Acetyl-CoA + L-Serine => CoA + O-Acetyl-L-serine  (cytosol_0)
   Genes: ACZ81_RS13555 or ACZ81_RS00810

2. O3 acetyl L serine hydrogen sulfide 2 amino 2 carboxyethyltransferase, EC 2.5.1.47, 2.5.1.65
   H2S + O-Acetyl-L-serine => Acetate + L-Cysteine  (cytosol_0)
   Genes: ACZ81_RS10910 or ACZ81_RS05740

3. O3-Acetyl-L-serine acetate-lyase (adding hydrogen sulfide), EC 2.5.1.47, 2.5.1.48
   H2S2O3 + O-Acetyl-L-serine <=> Acetate + H+ + S-sulfocysteine  (cytosol_0)
   Genes: ACZ81_RS10910 or ACZ81_RS05740

4. L-Cysteine:2-oxoglutarate aminotransferase, EC 2.6.1.1, 2.6.1.3
   2-Oxoglutarate + L-Cysteine <=> L-Glutamate + Mercaptopyruvate  (cytosol_0)
   Genes: ACZ81_RS11065

5. 3-Sulfino-L-alanine:2-oxoglutarate aminotransferase, EC 2.6.1.1
   2-Oxoglutarate + 3-Sulfinoalanine <=> L-Glutamate + 3-Sulfinopyruvate  (cytosol_0)
   Genes: ACZ81_RS11065

6. L-Cysteate:2-oxoglutarate aminotransferase, EC 2.6.1.1
   2-Oxoglutarate + L-Cysteate <=> L-Glutamate + 3-Sulfopyruvate  (cytosol_0)
   Genes: ACZ81_RS11065

7. 3-Mercaptopyruvate:cyanide sulfurtransferase, EC 2.8.1.2
   Sulfite + Mercaptopyruvate <=> Pyruvate + H2S2O3  (cytosol_0)
   Genes: ACZ81_RS10460

8. D cysteine sulfide lyase deaminating pyruvate forming, EC 4.4.1.15
   H2O + D-Cysteine <=> NH3 + Pyruvate + H+ + H2S  (cytosol_0)
   Genes: ACZ81_RS15155

9. L-Cysteine:2-oxoglutarate aminotransferase, EC 2.6.1.1
   2-Oxoglutarate + L-Cysteine <=> Mercaptopyruvate + 2-Aminoglutaric acid  (cytosol_0)
   Genes: ACZ81_RS11065

10. L-cysteine:2-oxoglutarate aminotransferase, EC 2.6.1.1
   2-Oxoglutarate + L-Cysteine <=> D-Glutamate + Mercaptopyruvate  (cytosol_0)
   Genes: ACZ81_RS11065

11. Methylthioadenosine methylthioribohydrolase, EC 3.2.2.16, 3.2.2.9
   H2O + 5-Methylthioadenosine <=> Adenine + 5-Methylthio-D-ribose  (cytosol_0)
   Genes: ACZ81_RS18800 or ACZ81_RS11780 or ACZ81_RS15365

12. S-Adenosyl-L-homocysteine homocysteinylribohydrolase, EC 3.2.2.9
   H2O + S-Adenosyl-homocysteine <=> Adenine + S-Ribosylhomocysteine  (cytosol_0)
   Genes: ACZ81_RS18800 or ACZ81_RS11780 or ACZ81_RS15365

13. L-Serine hydro-lyase (deaminating), EC 4.3.1.17
   L-Serine <=> H2O + Dehydroalanine  (cytosol_0)
   Genes: ACZ81_RS10115

14. Succinyl-CoA:L-homoserine O-succinyltransferase, EC 2.3.1.46
   Succinyl-CoA + L-Homoserine => CoA + O-Succinyl-L-homoserine  (cytosol_0)
   Genes: ACZ81_RS07015 or ACZ81_RS05305

15. L cysteine glutathione NADP plus oxidoreductase disulfide forming, EC 1.8.1.10, 1.8.1.9
   NADPH + H+ + S-Glutathionyl-L-cysteine => NADP + GSH + L-Cysteine  (cytosol_0)
   Genes: ACZ81_RS09235

16. S-Adenosyl-L-methionine:L-homocysteine S-methyltransferase, EC 2.1.1.10
   S-Adenosyl-L-methionine + Homocysteine => S-Adenosyl-homocysteine + L-Methionine + H+  (cytosol_0)
   Genes: ACZ81_RS18215

17. S-Adenosyl-L-homocysteine hydrolase, EC 3.3.1.1
   H2O + S-Adenosyl-homocysteine <=> Homocysteine + Adenosine  (cytosol_0)
   Genes: ACZ81_RS15875

18. 5-Methyltetrahydrofolate:L-homocysteine S-methyltransferase, EC 2.1.1.13
   Homocysteine + 5-Methyltetrahydrofolate <=> L-Methionine + Tetrahydrofolate  (cytosol_0)
   Genes: ACZ81_RS05315 or ACZ81_RS05310

19. ATP L methionine S adenosyltransferase, EC 2.5.1.6
   H2O + ATP + L-Methionine => Phosphate + PPi + S-Adenosyl-L-methionine + H+  (cytosol_0)
   Genes: ACZ81_RS03930

20. L-methionine:oxidized-thioredoxin S-oxidoreductase, EC 1.8.4.13, 1.8.4.14
   H2O + L-Methionine + trdox <=> L-Methionine S-oxide + trdrd  (cytosol_0)
   Genes: ACZ81_RS10190

21. L methionine methanethiol lyase deaminating2 oxobutanoate forming, EC 4.4.1.11
   H2O + L-Methionine <=> NH3 + 2-Oxobutyrate + MTTL  (cytosol_0)
   Genes: ACZ81_RS11050

Subsystem: Cysteine and methionine metabolism